Plant polysaccharide degradation in Bacillus subtilis str. 168
Subsystem of AGORA 1.03 Bacillus subtilis str. 168, a genome-scale metabolic model of Bacillus subtilis str. 168. It holds 8 reactions and 8 genes.

- Arabinotriose + 2 H2O => 3 L-arabinose in the extracellular space. arabinotriose arabinosidase, encoded by g.423.peg.2137 or g.423.peg.2101.
- H2O + mannotriose (beta-1,4) <=> D-Galactose + Melibiose in the cytosol. Alpha-galactosidase (EC 3.2.1.22), encoded by g.423.peg.4098 or g.423.peg.2692.
- H2O + Stachyose <=> D-Galactose + Raffinose in the cytosol. a-galactosidase (stachyose), encoded by g.423.peg.4098 or g.423.peg.2692.
- H2O + Raffinose => D-Galactose + Sucrose in the cytosol. Raffinose galactohydrolase (EC 3.2.1, 3.2.1.22), encoded by g.423.peg.2692 or g.423.peg.4098.
- H2O + Sucrose => D-Fructose + D-glucose in the cytosol. sucrose hydrolyzing enzyme (EC 2.4.1.10, 2.4.1.4, 2.4.1.9), encoded by g.423.peg.2862 or g.423.peg.2274.
- H2O + Raffinose => D-Fructose + Melibiose in the cytosol. raffinose hydrolyzing enzyme (EC 3.2.1.26), encoded by g.423.peg.3971 or g.423.peg.2642.
- H2O + Melibiose => D-Galactose + D-glucose in the cytosol. a-galactosidase (melibiose) (EC 3.2.1.22), encoded by g.423.peg.4098 or g.423.peg.2692.
- 390 H2O + H+ + pectins => 390 D-Galacturonate + 195 methanol in the extracellular space. Pectin degradation by extracellular endopolygalacturonase and pectinesterase, gut microbiota specific, no gene assigned.